pyrimidine deoxyribonucleosides salvage in an organism or community that the file does not name
Subsystem of GCA_036503815.1 (dienerlab/2026_strain_course), a genome-scale metabolic model of an organism or community that the file does not name. It holds 12 reactions and 3 genes.

1. ATP:adenosine 5'-phosphotransferase, EC 2.7.1.74
   ATP + Adenosine -> H+ + ADP + AMP  (cytosol)

2. ATP:thymidine 5'-phosphotransferase, EC 2.7.1.145, 2.7.1.21
   ATP + Thymidine -> H+ + ADP + dTMP  (cytosol)
   Genes: AP027764_1_2606

3. TMDSf, EC 2.1.1.45
   5-10-Methylenetetrahydrofolate + dUMP + FMNH2 <-> H+ + FMN + Tetrahydrofolate + dTMP  (cytosol)
   Genes: AP027764_1_958

4. ATP:deoxycitidine 5'-phosphotransferase, EC 2.7.1.74
   ATP + Deoxycytidine -> H+ + ADP + dCMP  (cytosol)

5. Cytidine aminohydrolase, EC 3.5.4.5
   H2O + H+ + Cytidine -> NH3 + Uridine  (cytosol)
   Genes: AP027764_1_1648

6. NTP:deoxycitidine 5'-phosphotransferase, EC 2.7.1.74
   NTP + Deoxycytidine -> H+ + NDP + dCMP  (cytosol)

7. Deoxycytidine aminohydrolase, EC 3.5.4.5
   H2O + H+ + Deoxycytidine -> NH3 + Deoxyuridine  (cytosol)
   Genes: AP027764_1_1648

8. ATP:deoxyuridine 5'-phosphotransferase, EC 2.7.1.145, 2.7.1.21
   ATP + Deoxyuridine -> H+ + ADP + dUMP  (cytosol)
   Genes: AP027764_1_2606

9. 5,10-Methylenetetrahydrofolate:dUMP C-methyltransferase, EC 2.1.1.45
   5-10-Methylenetetrahydrofolate + dUMP -> Dihydrofolate + dTMP  (cytosol)
   Genes: AP027764_1_958

10. ATP:deoxynucleoside 5'-phosphotransferase, EC 2.7.1.145, 2.7.1.21
   ATP + Deoxynucleoside <-> ADP + Deoxynucleoside 5'-phosphate  (cytosol)
   Genes: AP027764_1_2606

11. 5'-deoxy-5-fluorocytidine aminohydrolase, EC 3.5.4.5
   H2O + H+ + 5'-Deoxy-5-fluorocytidine -> NH3 + Doxifluridine  (cytosol)
   Genes: AP027764_1_1648

12. ATP:5-fluorodeoxyuridine 5'-phosphotransferase, EC 2.7.1.145, 2.7.1.21
   ATP + Floxuridine -> ADP + 5-Fluorodeoxyuridine monophosphate  (cytosol)
   Genes: AP027764_1_2606